One subsystem of 203275.8 (emmamglass/PATHGENN), a genome-scale metabolic model of Tannerella forsythia 92A2: 63 reactions and 62 genes.
The model file names no subsystems; reactions are grouped by the subsystem or pathway that their identifiers have in BiGG, VMH, KEGG or MetaCyc, so a group may be only a fragment of its pathway.
Gene identifiers with a prefix, such as arp:NIES39_E02730, appear to be sequence matches in KEGG and can belong to other species.

reaction | equation | compartment | EC | gene rule | PMID
Adenylate Cyclase, Nucleus | ATP → PPi + cAMP + H+ | cytosol | 4.6.1.1 | arp:NIES39_E02730 or dpr:Despr_0723 or bof:FQV39_14950 or rga:RGR602_CH00817 or sulr:B649_05835 or hau:Haur_1077 or gfl:GRFL_2042 or oac:Oscil6304_3947 or tfo:BFO_1434 or ter:Tery_3412 or aba:Acid345_2395 or lfs:HFV01_24045 | -
Adenosine 3',5'-Phosphate 5'-Nucleotidohydrolase, Nucleus | H2O + cAMP → AMP + H+ | cytosol | 3.1.4.17, 3.1.4.53 | grw:FTO74_03175 or nso:NIASO_08435 or eio:H9L01_08020 | -
Guanylate Cyclase, Nucleus | GTP → cGMP + PPi + H+ | cytosol | 4.6.1.1, 4.6.1.2 | arp:NIES39_E02730 or dpr:Despr_0723 or bof:FQV39_14950 or rga:RGR602_CH00817 or sulr:B649_05835 or hau:Haur_1077 or gfl:GRFL_2042 or oac:Oscil6304_3947 or tfo:BFO_1434 or ter:Tery_3412 or aba:Acid345_2395 or lfs:HFV01_24045 | -
2'-Deoxyguanosine 5'-diphosphate:oxidized-thioredoxin | GDP + trdrd ⇌ dGDP + H2O + trdox | cytosol | 1.17.4.1 | fro:AALO17_21840 or tfo:BFO_2082 or tfo:BFO_2503 or tfo:BFO_2081 | -
Dgmp Phosphotransferase | ATP + H+ + dGMP ⇌ ADP + dGDP | cytosol | 2.7.4.12, 2.7.4.8 | tfo:BFO_0610 | -
dATP:pyruvate O2-phosphotransferase | Phosphoenolpyruvate + H+ + dGDP ⇌ Pyruvate + dGTP | cytosol | 2.7.1.40 | tfo:BFO_1460 | -
GTP:pyruvate 2-O-phosphotransferase | GDP + Phosphoenolpyruvate + H+ ⇌ Pyruvate + GTP | cytosol | 2.7.1.40 | tfo:BFO_1460 | -
dATP:pyruvate 2-O-phosphotransferase | Phosphoenolpyruvate + H+ + dADP ⇌ Pyruvate + dATP | cytosol | 2.7.1.40 | tfo:BFO_1460 | -
2'-Deoxyguanosine 5'-triphosphate diphosphohydrolase | dGTP + H2O → PPi + 2 H+ + dGMP | cytosol | 3.6.1.-, 3.6.1.19 | tfo:BFO_0944 or pdi:BDI_3792 | -
2'-Deoxyguanosine 5'-monophosphate phosphohydrolase | dGMP + H2O → Deoxyguanosine + Phosphate | cytosol | 3.1.3.5 | fpla:A4U99_16375 or tfo:BFO_1096 or tfo:BFO_1914 or tfo:BFO_1830 or bxy:BXY_10430 or acra:BSY15_3570 | -
dGTP triphosphohydrolase | H2O + dGTP ⇌ Deoxyguanosine + H+ + Triphosphate | cytosol | 3.1.5.1 | tfo:BFO_1341 | -
2'-Deoxyadenosine 5'-diphosphate:oxidized-thioredoxin | ADP + trdrd ⇌ dADP + H2O + trdox | cytosol | 1.17.4.1 | fro:AALO17_21840 or tfo:BFO_2082 or tfo:BFO_2503 or tfo:BFO_2081 | -
Atp:Damp Phosphotransferase | ATP + H+ + dAMP ⇌ ADP + dADP | cytosol | 2.7.4.11, 2.7.4.3 | tfo:BFO_2152 | -
5'-Nucleotidase | H2O + AMP → Adenosine + Phosphate | cytosol | 3.1.3.5 | fpla:A4U99_16375 or tfo:BFO_1096 or tfo:BFO_1914 or tfo:BFO_1830 or bxy:BXY_10430 or acra:BSY15_3570 | -
Purine Nucleoside Phosphorylase | Phosphate + Adenosine ⇌ Adenine + Ribose 1-phosphate | cytosol | 2.4.2.1 | tfo:BFO_0294 | -
Deoxyadenosine:orthophosphate ribosyltransferase | Adenine + deoxyribose-1-phosphate → Phosphate + Deoxyadenosine | cytosol | 2.4.2.1 | tfo:BFO_0294 | -
ADENPRIBOSYLTRAN-RXN | PRPP + Adenine → PPi + AMP + H+ | cytosol | 2.4.2.7, 2.4.2.8 | paeu:BN889_05176 or tfo:BFO_2153 | -
Amp Phosphoribohydrolase | H2O + AMP ⇌ alpha-D-Ribose 5-phosphate + Adenine | cytosol | 3.2.2.4 | tfo:BFO_2899 | -
Inosine:Phosphate Alpha-D-Ribosyltransferase | HYXN + Ribose 1-phosphate → Phosphate + Inosine | cytosol | 2.4.2.1, 2.4.2.15 | tfo:BFO_0294 | -
Inosine Kinase | Inosine + ATP ⇌ IMP + ADP + H+ | cytosol | 2.7.1.73 | mfc:BRM9_1693 | -
5'-AMP nucleotidase | H2O + IMP ⇌ Phosphate + Inosine | cytosol | 3.1.3.5, 3.1.3.99 | fpla:A4U99_16375 or tfo:BFO_1096 or tfo:BFO_1914 or tfo:BFO_1830 or bxy:BXY_10430 or acra:BSY15_3570 | -
ADENYLOSUCCINATE-SYNTHASE-RXN | GTP + L-Aspartate + IMP → Phosphate + GDP + 2 H+ + Adenylosuccinate | cytosol | 6.3.4.4 | tfo:BFO_1526 | -
6-N-(1,2-dicarboxyethyl)AMP AMP-lyase | Adenylosuccinate ⇌ AMP + Fumarate | cytosol | 4.3.2.2 | tfo:BFO_0120 | -
6-N-(1,2-Dicarboxyethyl)Amp Amp-Lyase | SAICAR ⇌ Fumarate + AICAR | cytosol | 4.3.2.2 | tfo:BFO_0120 | -
10-Formyltetrahydrofolate:5'-phosphoribosyl-5-amino-4- | AICAR + 10-Formyltetrahydrofolate ⇌ FAICAR + Tetrahydrofolate | cytosol | 2.1.2.3 | tfo:BFO_3350 | -
Phosphoribosylglycinamide Formyltransferase | 10-Formyltetrahydrofolate + GAR ⇌ H+ + Tetrahydrofolate + N-Formyl-GAR | cytosol | 2.1.2.2 | tfo:BFO_1089 | -
Phosphoribosylformylglycinamidine Synthase | H2O + ATP + L-Glutamine + N-Formyl-GAR → ADP + Phosphate + L-Glutamate + H+ + 5'-Phosphoribosylformylglycinamidine | cytosol | 6.3.5.3 | tfo:BFO_2006 | -
Phosphoribosylformylglycinamidine Cyclo-Ligase | 5'-Phosphoribosylformylglycinamidine + ATP ⇌ AIR + ADP + Phosphate + H+ | cytosol | 6.3.3.1 | tfo:BFO_1374 | -
IMP 1,2-hydrolase (decyclizing) | FAICAR → H2O + IMP | cytosol | 2.1.2.3, 3.5.4.10 | tfo:BFO_3350 | -
IMP dehydrogenase | H2O + NAD + IMP ⇌ NADH + H+ + XMP | cytosol | 1.1.1.205 | lau:G293_03975 or ask:EI285_03395 or tfo:BFO_2044 | -
Xanthosine 5'-Phosphate Phosphohydrolase | XMP + H2O → Xanthosine + Phosphate | cytosol | 3.1.3.5 | fpla:A4U99_16375 or tfo:BFO_1096 or tfo:BFO_1914 or tfo:BFO_1830 or bxy:BXY_10430 or acra:BSY15_3570 | -
Gmp Synthetase | ATP + NH3 + XMP → PPi + AMP + 3 H+ + GMP | cytosol | 6.3.4.1, 6.3.5.2 | tfo:BFO_0437 | -
ATP:guanosine 5'-phosphotransferase | Guanosine + ATP ⇌ GMP + ADP + H+ | cytosol | 2.7.1.73 | mfc:BRM9_1693 | -
5'-AMP nucleotidase | H2O + GMP ⇌ Phosphate + Guanosine | cytosol | 3.1.3.5 | fpla:A4U99_16375 or tfo:BFO_1096 or tfo:BFO_1914 or tfo:BFO_1830 or bxy:BXY_10430 or acra:BSY15_3570 | -
Guanylate Kinase | ATP + H+ + GMP ⇌ ADP + GDP | cytosol | 2.7.4.8 | tfo:BFO_0610 | -
GMP synthase | H2O + ATP + L-Glutamine + XMP → PPi + AMP + L-Glutamate + 3 H+ + GMP | cytosol | 6.3.5.2 | tfo:BFO_0437 | -
Xanthosine:Orthophosphate Ribosyltransferase | XAN + Ribose 1-phosphate → Phosphate + Xanthosine | cytosol | 2.4.2.-, 2.4.2.1 | tfo:BFO_0294 | -
Purine Nucleoside Phosphorylase | Guanine + Ribose 1-phosphate → Phosphate + Guanosine | cytosol | 2.4.2.1, 2.4.2.15 | tfo:BFO_0294 | -
2'-Deoxyadenosine 5'-monophosphate phosphohydrolase | dAMP + H2O → Deoxyadenosine + Phosphate | cytosol | 3.1.3.5 | fpla:A4U99_16375 or tfo:BFO_1096 or tfo:BFO_1914 or tfo:BFO_1830 or bxy:BXY_10430 or acra:BSY15_3570 | -
Sulfate Adenylyltransferase | PPi + APS → ATP + Sulfate | cytosol | 2.7.7.4 | gxy:GLX_06220 or bbt:BBta_6984 or aol:S58_11700 or cdq:BOQ54_18705 or sno:Snov_3279 or nde:NIDE0411 or pmob:HG718_01310 | -
Adenylylsulfate Kinase | ATP + APS ⇌ ADP + 3-phosphoadenylylsulfate + H+ | cytosol | 2.7.1.25 | gxy:GLX_06220 or bbt:BBta_6984 or aol:S58_11700 or cdq:BOQ54_18705 or sno:Snov_3279 or nde:NIDE0411 or pmob:HG718_01310 | -
2'-Deoxyinosine-5'-triphosphate pyrophosphohydrolase | dITP + H2O → dIMP + PPi + 2 H+ | cytosol | 3.6.1.-, 3.6.1.19 | tfo:BFO_0944 or pdi:BDI_3792 | -
XTP pyrophosphohydrolase | XTP + H2O → PPi + 2 H+ + XMP | cytosol | 3.6.1.-, 3.6.1.19, 3.6.1.66 | tfo:BFO_0944 or pdi:BDI_3792 | -
GTP diphosphohydrolase (diphosphate-forming) | H2O + GTP → PPi + 2 H+ + GMP | cytosol | 3.6.1.19, 3.6.1.8 | tfo:BFO_0944 or pdi:BDI_3792 | -
Inosine 5'-triphosphate pyrophosphohydrolase | ITP + H2O → PPi + 2 H+ + IMP | cytosol | 3.6.1.-, 3.6.1.19, 3.6.1.8 | tfo:BFO_0944 or pdi:BDI_3792 | -
Deoxyguanosine:orthophosphate ribosyltransferase | Guanine + deoxyribose-1-phosphate → Phosphate + Deoxyguanosine | cytosol | 2.4.2.1, 2.4.2.4 | tfo:BFO_0294 | -
Deoxyinosine:orthophosphate ribosyltransferase | HYXN + deoxyribose-1-phosphate → Deoxyinosine + Phosphate | cytosol | 2.4.2.1, 2.4.2.4 | tfo:BFO_0294 | -
5-carboxyamino-1-(5-phospho-D-ribosyl)imidazole carboxymutase | 5'-Phosphoribosyl-4-carboxy-5-aminoimidazole → 5-phosphoribosyl-5-carboxyaminoimidazole + H+ | cytosol | 5.4.99.18 | tfo:BFO_1114 | -
3.6.4.9-RXN | H2O + ATP → ADP + Phosphate + H+ | cytosol | 3.6.1.15, 3.6.1.3, 3.6.1.5 | csci:HDCHBGLK_02700 | -
APS:ATP adenylyltransferase | ATP + APS → AppppA + Sulfate + H+ | cytosol | 2.7.7.53 | nac:AQV86_01485 | -
ADP:ATP adenylyltransferase | ATP + ADP → Phosphate + H+ + AppppA | cytosol | 2.7.7.53 | nac:AQV86_01485 | -
Phosphoribosylaminoimidazole-Succinocarboxamide Synthetase | ATP + L-Aspartate + 5'-Phosphoribosyl-4-carboxy-5-aminoimidazole → ADP + Phosphate + 2 H+ + SAICAR | cytosol | 6.3.2.6 | tfo:BFO_2950 | -
Allantoinase | (S)-(+)-allantoin + H2O → Allantoate + H+ | cytosol | 3.5.2.5 | psyc:DABAL43B_2202 | -
Guanosine-3',5'-bis(diphosphate) 3'-pyrophosphohydrolase | Guanosine 3',5'-bis(diphosphate) + H2O → PPi + GDP | cytosol | 3.1.7.2 | tfo:BFO_0748 or tfo:BFO_1468 | -
Gtp Diphosphokinase | ATP + GTP ⇌ Guanosine 5'-triphosphate,3'-diphosphate + AMP + 2 H+ | cytosol | 2.7.6.5 | tfo:BFO_0748 or tfo:BFO_1468 | -
Adenylokinase | ATP + AMP + H+ ⇌ 2 ADP | cytosol | 2.7.4.3 | tfo:BFO_2152 | -
Amp:Diphosphate Phospho-D-Ribosyltransferase | PPi + AMP + H+ → PRPP + Adenine | cytosol | 2.4.2.7, 2.4.2.8 | - | -
Hypoxanthine Phosphoribosyltransferase | PRPP + HYXN → PPi + H+ + IMP | cytosol | 2.4.2.8 | paeu:BN889_05176 or tfo:BFO_2153 | -
Diphosphate 5-Phospho-Alpha-D-Ribosyltransferase | PRPP + Guanine → PPi + H+ + GMP | cytosol | 2.4.2.22, 2.4.2.7, 2.4.2.8 | paeu:BN889_05176 or tfo:BFO_2153 | -
Xmp:Pyrophosphate Phosphoribosyltransferase | PRPP + XAN → PPi + H+ + XMP | cytosol | 2.4.2.22, 2.4.2.8 | paeu:BN889_05176 or tfo:BFO_2153 | -
Glutamine Ribosylpyrophosphate 5-Phosphate Amidotransferase | H2O + L-Glutamine + PRPP → PPi + L-Glutamate + H+ + 5-Phosphoribosylamine | cytosol | 2.4.2.14 | tfo:BFO_2784 | -
Phosphoribosylglycinamide Synthetase | 5-Phosphoribosylamine + ATP + Glycine → ADP + Phosphate + H+ + GAR | cytosol | 6.3.4.13 | tfo:BFO_1185 | -
ATP:carbamate phosphotransferase | ATP + CO2 + NH3 → ADP + 2 H+ + Carbamoylphosphate | cytosol | 2.7.2.2 | - | -

Genes: arp:NIES39_E02730, dpr:Despr_0723, bof:FQV39_14950, rga:RGR602_CH00817, sulr:B649_05835, hau:Haur_1077, gfl:GRFL_2042, oac:Oscil6304_3947, tfo:BFO_1434, ter:Tery_3412, aba:Acid345_2395, lfs:HFV01_24045, mfc:BRM9_1693, fro:AALO17_21840, tfo:BFO_2082, tfo:BFO_2503, tfo:BFO_2081, tfo:BFO_3350, tfo:BFO_0120, fpla:A4U99_16375, tfo:BFO_1096, tfo:BFO_1914, tfo:BFO_1830, bxy:BXY_10430, acra:BSY15_3570, tfo:BFO_1526, grw:FTO74_03175, nso:NIASO_08435, eio:H9L01_08020, gxy:GLX_06220, bbt:BBta_6984, aol:S58_11700, cdq:BOQ54_18705, sno:Snov_3279, nde:NIDE0411, pmob:HG718_01310, lau:G293_03975, ask:EI285_03395, tfo:BFO_2044, tfo:BFO_0610, tfo:BFO_0944, pdi:BDI_3792, tfo:BFO_1374, tfo:BFO_0294, paeu:BN889_05176, tfo:BFO_2153, tfo:BFO_1114, tfo:BFO_1460, tfo:BFO_1089, tfo:BFO_1185, csci:HDCHBGLK_02700, tfo:BFO_1341, tfo:BFO_2899, nac:AQV86_01485, tfo:BFO_2784, tfo:BFO_2950, psyc:DABAL43B_2202, tfo:BFO_0748, tfo:BFO_1468, tfo:BFO_2006, tfo:BFO_0437, tfo:BFO_2152

Subsystem: Purine metabolism